Lactobacillus helveticus CIRM-BIA 101 (Tjmoutinho/Lactobacillus): Fatty acid elongation
Organism: Lactobacillus helveticus
6 reactions and 1 gene.
The model file names no subsystems; reactions are grouped by the subsystem or pathway that their identifiers have in BiGG, VMH, KEGG or MetaCyc, so a group may be only a fragment of its pathway.

- Acetyl-CoA + Hexanoyl-CoA <-> CoA + 3-Oxooctanoyl-CoA in the cytosol. Hexanoyl-CoA:acetyl-CoA C-acyltransferase (EC 2.3.1.16), encoded by 1226336_._3_._peg_._299.
- Acetyl-CoA + Octanoyl-CoA <-> CoA + 3-Oxodecanoyl-CoA in the cytosol. Octanoyl-CoA:acetyl-CoA C-acyltransferase (EC 2.3.1.16), encoded by 1226336_._3_._peg_._299.
- Acetyl-CoA + Myristoyl-CoA <-> CoA + 3-Oxopalmitoyl-CoA in the cytosol. myristoyl-CoA:acetylCoA C-myristoyltransferase (EC 2.3.1.155, 2.3.1.16), encoded by 1226336_._3_._peg_._299.
- Acetyl-CoA + Decanoyl-CoA <-> CoA + 3-Oxododecanoyl-CoA in the cytosol. Decanoyl-CoA:acetyl-CoA C-acyltransferase (EC 2.3.1.16), encoded by 1226336_._3_._peg_._299.
- Acetyl-CoA + Butyryl-CoA <-> CoA + 3-Oxohexanoyl-CoA in the cytosol. butanoyl-CoA:acetyl-CoA C-butanoyltransferase (EC 2.3.1.16, 2.3.1.9), encoded by 1226336_._3_._peg_._299 or 1226336_._3_._peg_._299.
- Acetyl-CoA + Lauroyl-CoA <-> CoA + 3-Oxotetradecanoyl-CoA in the cytosol. Lauroyl-CoA:acetyl-CoA C-acyltransferase (EC 2.3.1.16), encoded by 1226336_._3_._peg_._299.